Sesquiterpenoid and triterpenoid biosynthesis in Myxococcus fulvus (strain ATCC BAA-855 / HW-1)
Subsystem of Path2Models BMID000000142005, a genome-scale metabolic model of Myxococcus fulvus (strain ATCC BAA-855 / HW-1). It holds 3 reactions and 1 gene.
The model assigns no subsystems; reactions are grouped by the KEGG pathway of their KEGG reaction, so a group may be only a fragment of its pathway. Arrows are two-way because the pipeline did not curate directions.

1. 2-trans,6-trans-farnesyl-diphosphate diphosphate-lyase [(1E,4S,5E,7R)-germacra-1(10),5-dien-11-ol-forming] (MNXR57237_i), EC 4.2.3.22, 4.2.3.23
   H2O + Farnesyl diphosphate <-> diphosphate(3-) + germacradienol  (intracellular)
   Genes: LILAB_15255

2. germacradienol geosmin-lyase (acetone forming) (MNXR9340_i), EC 4.1.99.16
   (-)-geosmin + acetone <-> germacradienol + H2O  (intracellular)
   Genes: LILAB_15255

3. 2-trans,6-trans-farnesyl-diphosphate diphosphate-lyase [(-)-Germacrene D-forming] (MNXR57238_i), EC 4.2.3.22, 4.2.3.75
   Farnesyl diphosphate <-> diphosphate(3-) + (-)-germacrene D  (intracellular)
   Genes: LILAB_15255